One subsystem of . (ModelSEED/MicrobiomeNotebooks), a genome-scale metabolic model of Mitsuokella multacida DSM 20544: 3 reactions and 4 genes.
The model file names no subsystems; reactions are grouped by the subsystem or pathway that their identifiers have in BiGG, VMH, KEGG or MetaCyc, so a group may be only a fragment of its pathway.

- APS + FADH2 → FAD + AMP + 2 H+ + Sulfite in the cytosol. AMP,sulfite:acceptor oxidoreductase (adenosine-5'-phosphosulfate-forming) (EC 1.8.99.2), encoded by JACGKO_03180 and JACGKO_03175.
- 6 H+ + Sulfite + 6 Reducedferredoxin → 3 H2O + H2S + 6 Oxidizedferredoxin in the cytosol. Hydrogen-sulfide:ferredoxin oxidoreductase (EC 1.8.7.1), encoded by JACGKO_06505.
- 3-phosphoadenylylsulfate + trdrd → Adenosine 3-5-bisphosphate + H+ + Sulfite + trdox in the cytosol. adenosine 3',5'-bisphosphate,sulfite:oxidized-thioredoxin oxidoreductase (3'-phosphoadenosine-5'-phosphosulfate -forming) (EC 1.8.4.8), encoded by JACGKO_07770.

Genes: JACGKO_03180, JACGKO_03175, JACGKO_07770, JACGKO_06505

Subsystem: Sulfur metabolism